Riboflavin metabolism in Mycoplasma mycoides subsp. mycoides SC str. PG1
Subsystem of KBase model GCF_000011445.1, a genome-scale metabolic model of Mycoplasma mycoides subsp. mycoides SC str. PG1. It holds 9 reactions and 2 genes.
The model file names no subsystems; reactions are grouped by the subsystem or pathway that their identifiers have in BiGG, VMH, KEGG or MetaCyc, so a group may be only a fragment of its pathway.

1. D-ribulose 5-phosphate formate-lyase (L-3,4-dihydroxybutan-2-one 4-phosphate-forming) (rxn05040_c0), EC 4.1.99.12
   D-Ribulose5-phosphate → Formate + H+ + 3-4-dihydroxy-2-butanone4-phosphate  (cytosol)
   KEGG R07281

2. 5-amino-6-(D-ribitylamino)uracil butanedionetransferase (rxn03080_c0), EC 2.5.1.78
   4--1-D-Ribitylamino-5-aminouracil + 3-4-dihydroxy-2-butanone4-phosphate → 2 H2O + Phosphate + H+ + 6-7-Dimethyl-8--1-D-ribityllumazine  (cytosol)
   KEGG R04457

3. 6,7-Dimethyl-8-(1-D-ribityl)lumazine:6,7-dimethyl-8-(1-D-ribityl)lumazine 2,3-butanediyltransferase (rxn00048_c0), EC 2.5.1.9
   H+ + 2 6-7-Dimethyl-8--1-D-ribityllumazine → Riboflavin + 4--1-D-Ribitylamino-5-aminouracil  (cytosol)
   KEGG R00066

4. ATP:riboflavin 5'-phosphotransferase (rxn00392_c0), EC 2.7.1.26
   ATP + Riboflavin ⇌ ADP + FMN + H+  (cytosol)
   Genes: MSC_0337 and MSC_0106
   KEGG R00549

5. ATP:FMN adenylyltransferase (rxn00122_c0), EC 2.7.7.2
   ATP + FMN → PPi + FAD  (cytosol)
   Genes: MSC_0106 and MSC_0337
   KEGG R00161

6. GTP 7,8-8,9-dihydrolase (diphosphate-forming) (rxn00300_c0), EC 3.5.4.25
   3 H2O + GTP → PPi + Formate + 3 H+ + 2,5-Diamino-6-(5'-phosphoribosylamino)-4-pyrimidineone  (cytosol)
   KEGG R00425

7. 2,5-Diamino-6-hydroxy-4-(5-phosphoribosylamino)-pyrimidine 2-aminohydrolase (rxn02475_c0), EC 3.5.4.26
   H2O + H+ + 2,5-Diamino-6-(5'-phosphoribosylamino)-4-pyrimidineone → NH3 + 5-Amino-6--5-phosphoribosylaminouracil  (cytosol)
   KEGG R03459

8. 5-amino-6-(5-phosphoribitylamino)uracil:NADP+ 1'-oxidoreductase (rxn02474_c0), EC 1.1.1.193
   NADPH + H+ + 5-Amino-6--5-phosphoribosylaminouracil → NADP + 5-Amino-6--5-phosphoribitylaminouracil  (cytosol)
   KEGG R03458

9. pyrimidine phosphatase (rxn05039_c0), EC 3.1.3.-, 3.1.3.104
   H2O + 5-Amino-6--5-phosphoribitylaminouracil → Phosphate + 4--1-D-Ribitylamino-5-aminouracil  (cytosol)
   KEGG R07280

Genes: MSC_0337, MSC_0106